Generated from BioCyc Pathway/Genome Database (bernardnguyen/RetSynth): curcuminoid biosynthesis
Organism: an organism or community that the file does not name
5 reactions and 4 genes.

1. feruloyl-CoA:malonyl-CoA C-feruloyltransferase (decarboxylating) (RXN-11221), EC 2.3.1.218
   H+ + feruloyl-CoA + malonyl-CoA → feruloylacetyl-CoA + CoA + CO2  (CCO-CYTOSOL)
   Genes: G-11810

2. feruloyl-CoA:feruloyl-diketide-CoA C-feruloyltransferase(thioester-hydrolysing and decarboxylating) (RXN-11226), EC 2.3.1.217
   feruloylacetyl-CoA + feruloyl-CoA + H2O → curcumin + 2 CoA + CO2  (CCO-CYTOSOL)
   Genes: (G-11803) or (G-11802) or (G-11801)

3. p-coumaroyl-CoA:feruloyl-diketide-CoA C-coumaroyltransferase(thioester-hydrolysing and decarboxylating) (RXN-11225), EC 2.3.1.219
   feruloylacetyl-CoA + 4-coumaroyl-CoA + H2O → demethoxycurcumin + 2 CoA + CO2  (CCO-CYTOSOL)
   Genes: G-11803

4. feruloyl-CoA:p-Coumaroyl-diketide-CoA C-feruloyltransferase(thioester-hydrolysing and decarboxylating) (RXN-11224), EC 2.3.1.-
   4-coumaroylacetyl-CoA + feruloyl-CoA + H2O → demethoxycurcumin + 2 CoA + CO2  (CCO-CYTOSOL)
   Genes: (G-11803) or (G-11802) or (G-11801)

5. p-coumaroyl-CoA:p-coumaroyl-diketide-CoA C-coumaroyltransferase(thioester-hydrolysing and decarboxylating) (RXN-11223), EC 2.3.1.219
   4-coumaroylacetyl-CoA + 4-coumaroyl-CoA + H2O → bisdemethoxycurcumin + 2 CoA + CO2  (CCO-CYTOSOL)
   Genes: G-11803